Path2Models BMID000000141422: Sulfur metabolism
Organism: Acidovorax ebreus (strain TPSY)
12 reactions and 19 genes.
The model assigns no subsystems; reactions are grouped by the KEGG pathway of their KEGG reaction, so a group may be only a fragment of its pathway. Arrows are two-way because the pipeline did not curate directions.

1. O3-acetyl-L-serine:hydrogen-sulfide 2-amino-2-carboxyethyltransferase, EC 2.5.1.47, 2.5.1.49, 2.5.1.65, 4.2.99.8
   acetate + L-cysteine zwitterion <=> O-acetyl-L-serine zwitterion + hydrogen sulfide  (intracellular)
   Genes: Dtpsy_2386 or Dtpsy_2461 or Dtpsy_3006 or MetaCyc_GHOO_2428_MONOMER or MetaCyc_GHOO_3054_MONOMER

2. acetyl-CoA:L-serine O-acetyltransferase, EC 2.3.1.30
   CoA + O-acetyl-L-serine zwitterion <=> acetyl-CoA(4-) + L-serine  (intracellular)
   Genes: Dtpsy_0965 or MetaCyc_GHOO_973_MONOMER

3. O4-succinyl-L-homoserine:hydrogen sulfide S-(3-amino-3-carboxypropyl)transferase, EC 2.5.1.-, 2.5.1.48, 4.2.99.9
   O-succinyl-L-homoserinate(1-) + hydrogen sulfide <=> homocysteine zwitterion + succinate(2-)  (intracellular)
   Genes: Dtpsy_2225

4. Taurine, 2-oxoglutarate:O2 oxidoreductase (sulfite-forming), EC 1.14.11.17
   CO(2) + ammonioacetaldehyde + succinate(2-) + HSO(3)(-) <=> 2-oxoglutarate + taurine + dioxygen  (intracellular)
   Genes: Dtpsy_0511 or MetaCyc_GHOO_513_MONOMER

5. hydrogen-sulfide:NADP+ oxidoreductase, EC 1.8.1.2, 1.8.2.2
   3 H2O + 3 NADP(+) + hydrogen sulfide <=> 3 H(+) + 3 NADPH + HSO(3)(-)  (intracellular)
   Genes: Dtpsy_1927 or Dtpsy_3436 or MetaCyc_GHOO_1959_MONOMER

6. adenosine 3',5'-bisphosphate,sulfite:oxidized-thioredoxin oxidoreductase (3'-phosphoadenosine-5'-phosphosulfate -forming), EC 1.8.4.8
   H(+) + thioredoxin disulfide + adenosine 3',5'-bisphosphate + HSO(3)(-) <=> thioredoxin + 3'-phosphoadenosine-5'-phosphosulfate  (intracellular)
   Genes: Dtpsy_1929 or MetaCyc_GHOO_1961_MONOMER

7. ATP:adenylylsulfate 3'-phosphotransferase, EC 2.7.1.25
   H(+) + 3'-phosphoadenosine-5'-phosphosulfate + ADP <=> adenosine 5'-phosphosulfate + ATP  (intracellular)
   Genes: MetaCyc_GHOO_1963_MONOMER

8. ATP:sulfate adenylyltransferase, EC 2.7.7.4
   H(+) + ATP + sulfate <=> diphosphate(3-) + adenosine 5'-phosphosulfate  (intracellular)
   Genes: Dtpsy_1930 or Dtpsy_1931 or MetaCyc_GHOO_1962_MONOMER or MetaCyc_GHOO_1963_MONOMER

9. ADP:sulfate adenylyltransferase, EC 2.7.7.5
   H(+) + sulfate + ADP <=> adenosine 5'-phosphosulfate + phosphate  (intracellular)
   Genes: Dtpsy_1930 or Dtpsy_1931

10. Adenylylsulfate sulfohydrolase, EC 3.6.2.1
   H2O + adenosine 5'-phosphosulfate <=> 2 H(+) + AMP + sulfate  (intracellular)
   Genes: Dtpsy_1930 or Dtpsy_1931

11. Hydrogen-sulfide:ferredoxin oxidoreductase, EC 1.8.7.1
   8 H(+) + 3 reduced ferredoxin + HSO(3)(-) <=> 3 oxidized ferredoxin + 3 H2O + hydrogen sulfide  (intracellular)
   Genes: Dtpsy_1927 or Dtpsy_3436

12. hydrogen-sulfide:acceptor oxidoreductase, EC 1.8.99.1
   3 H2O + hydrogen sulfide + an oxidized electron acceptor <=> 6 H(+) + AH2 + HSO(3)(-)  (intracellular)
   Genes: Dtpsy_1927 or Dtpsy_3436

Genes: Dtpsy_1930, Dtpsy_1931, MetaCyc_GHOO_1962_MONOMER, MetaCyc_GHOO_1963_MONOMER, Dtpsy_2225, Dtpsy_2386, Dtpsy_2461, Dtpsy_3006, MetaCyc_GHOO_2428_MONOMER, MetaCyc_GHOO_3054_MONOMER, Dtpsy_0965, MetaCyc_GHOO_973_MONOMER, Dtpsy_0511, MetaCyc_GHOO_513_MONOMER, Dtpsy_1929, MetaCyc_GHOO_1961_MONOMER, Dtpsy_1927, Dtpsy_3436, MetaCyc_GHOO_1959_MONOMER